# Cardiolipin Biosynthesis CL(18:2(9Z,12Z)/22:6(4Z,7Z,10Z,13Z,16Z,19Z)/20:5(5Z,8Z,11Z,14Z,17Z)/22:6(4Z,7Z,10Z,13Z,16Z,19Z)) (SMP0659358)

Organism: Rattus norvegicus
Category: Metabolite Pathway / Metabolic

## Summary
Cardiolipin (CL) is an important component of the inner mitochondrial membrane where it constitutes about 20% of the total lipid composition. It is essential for the optimal function of numerous enzymes that are involved in mitochondrial energy metabolism (Wikipedia). Cardiolipin biosynthesis occurs mainly in the mitochondria, but there also exists an alternative synthesis route for CDP-diacylglycerol that takes place in the endoplasmic reticulum. This second route may supplement this pathway. All membrane-localized enzymes are coloured dark green in the image. First, dihydroxyacetone phosphate (or glycerone phosphate) from glycolysis is used by the cytosolic enzyme glycerol-3-phosphate dehydrogenase [NAD(+)] to synthesize sn-glycerol 3-phosphate. Second, the mitochondrial outer membrane enzyme glycerol-3-phosphate acyltransferase esterifies an acyl-group to the sn-1 position of sn-glycerol 3-phosphate to form 1-acyl-sn-glycerol 3-phosphate (lysophosphatidic acid or LPA). Third, the enzyme 1-acyl-sn-glycerol-3-phosphate acyltransferase converts LPA into phosphatidic acid (PA or 1,2-diacyl-sn-glycerol 3-phosphate) by esterifying an acyl-group to the sn-2 position of the glycerol backbone. PA is then transferred to the inner mitochondrial membrane to continue cardiolipin synthesis. Fourth, magnesium-dependent phosphatidate cytidylyltransferase catalyzes the conversion of PA into CDP-diacylglycerol. Fifth, CDP-diacylglycerol--glycerol-3-phosphate 3-phosphatidyltransferase synthesizes phosphatidylglycerophosphate (PGP). Sixth, phosphatidylglycerophosphatase and protein-tyrosine phosphatase dephosphorylates PGP to form phosphatidylglycerol (PG). Last, cardiolipin synthase catalyzes the synthesis of cardiolipin by transferring a phosphatidyl group from a second CDP-diacylglycerol to PG. It requires a divalent metal cation cofactor.

## References
PMID 15057822, PMID 22673903, PMID 15489334, PMID 15632090